Pyrimidine metabolism in Gardnerella vaginalis
Subsystem of 2702.466 (emmamglass/bacterialvaginosis_interactions), a genome-scale metabolic model of Gardnerella vaginalis. It holds 25 reactions and 28 genes.
The model file names no subsystems; reactions are grouped by the subsystem or pathway that their identifiers have in BiGG, VMH, KEGG or MetaCyc, so a group may be only a fragment of its pathway.
The model names genes by KEGG entries, such as gvg:HMPREF0421_20194. These are probably homologs, not this organism's own genes.

1. CTP aminohydrolase (rxn00407_c), EC 3.5.4.13
   CTP + H2O + H+ <=> UTP + NH3  (cytosol)
   Genes: gvg:HMPREF0421_20194

2. Cytidylate Kinase (rxn27766_c), EC 2.7.4.14, 2.7.4.25
   ATP + CMP + H+ <=> CDP + ADP  (cytosol)
   Genes: ske:Sked_19860

3. 2'-Deoxycytidine diphosphate:oxidized-thioredoxin 2'-oxidoreductase (rxn30430_c), EC 1.17.4.1
   CDP + trdrd <=> H2O + dCDP + trdox  (cytosol)
   Genes: naa:Nps_03390 or jpo:G7058_09485

4. Cytidylate Kinase (rxn28376_c), EC 2.7.4.14, 2.7.4.25
   dCMP + ATP + H+ <=> dCDP + ADP  (cytosol)
   Genes: ske:Sked_19860

5. Atp:Dcdp Phosphotransferase (rxn01673_c), EC 2.7.4.6
   ATP + dCDP <=> ADP + dCTP  (cytosol)

6. Dctp Deaminase (rxn32567_c), EC 3.5.4.13
   dCTP + H2O + H+ <=> dUTP + NH3  (cytosol)
   Genes: gvg:HMPREF0421_20194

7. Dutp Pyrophosphatase (rxn32257_c), EC 3.6.1.19, 3.6.1.23
   H2O + dUTP => dUMP + PPi + 2 H+  (cytosol)
   Genes: gvh:HMPREF9231_1158 or gvg:HMPREF0421_20624 or cst:CLOST_0588

8. ATP:dUMP phosphotransferase (rxn30447_c), EC 2.7.4.4, 2.7.4.9
   ATP + H+ + dUMP <=> dUDP + ADP  (cytosol)
   Genes: gvg:HMPREF0421_20269

9. 2'-Deoxyuridine 5'-diphosphate:oxidized-thioredoxin (rxn30431_c), EC 1.17.4.1
   UDP + trdrd <=> H2O + dUDP + trdox  (cytosol)
   Genes: naa:Nps_03390 or jpo:G7058_09485

10. ATP:dUDP phosphotransferase (rxn19645_c), EC 2.7.4.6
   ATP + dUDP <=> ADP + dUTP  (cytosol)

11. Thioredoxin Reductase (Nadph) (rxn32758_c), EC 1.6.4.5, 1.8.1.9
   trdox + NADPH + H+ <=> trdrd + NADP  (cytosol)
   Genes: gvg:HMPREF0421_20118 or cmr:Cycma_1744 or tsm:ASU32_13775 or tvo:TVG1183005

12. 5,10-Methylenetetrahydrofolate:dUMP C-methyltransferase (rxn32556_c), EC 2.1.1.45
   5-10-Methylenetetrahydrofolate + dUMP => dTMP + Dihydrofolate  (cytosol)
   Genes: gvg:HMPREF0421_20547

13. Thymidylate Kinase (rxn33672_c), EC 2.7.4.12, 2.7.4.13, 2.7.4.9
   dTMP + ATP + H+ <=> dTDP + ADP  (cytosol)
   Genes: gvg:HMPREF0421_20269

14. ODCase (rxn38244_c), EC 4.1.1.23
   Orotidylic acid + H+ => CO2 + UMP  (cytosol)
   Genes: gvg:HMPREF0421_20759 or gvg:HMPREF0421_20750

15. Ump Kinase (rxn32095_c), EC 2.7.4.14, 2.7.4.22, 2.7.4.4
   UMP + ATP + H+ <=> UDP + ADP  (cytosol)
   Genes: ske:Sked_19860 or gvg:HMPREF0421_20809

16. CARBPSYN-RXN (rxn38060_c), EC 6.3.5.5
   H2O + 2 ATP + L-Glutamine + H2CO3 => 2 ADP + Phosphate + L-Glutamate + 2 H+ + Carbamoylphosphate  (cytosol)
   Genes: gvh:HMPREF9231_0807 or haxi:HAALTHF_04080n or gvg:HMPREF0421_20758

17. ASPCARBTRANS-RXN (rxn35448_c), EC 2.1.3.2
   Carbamoylphosphate + L-Aspartate => N-Carbamoyl-L-aspartate + Phosphate + H+  (cytosol)
   Genes: gvg:HMPREF0421_20748

18. Dihydroorotase (rxn35449_c), EC 3.5.2.3
   H+ + N-Carbamoyl-L-aspartate <=> H2O + S-Dihydroorotate  (cytosol)
   Genes: gvg:HMPREF0421_20749

19. (S)-Dihydroorotate:Nad+ Oxidoreductase (rxn01361_c), EC 1.3.1.14, 1.3.3.2
   S-Dihydroorotate + NAD <=> Orotate + NADH + H+  (cytosol)
   Genes: gvg:HMPREF0421_20752

20. OPRT (rxn38243_c), EC 2.4.2.10
   PPi + H+ + Orotidylic acid <=> PRPP + Orotate  (cytosol)
   Genes: gva:HMPREF0424_0921

21. UMP diphosphorylase (rxn29942_c), EC 2.4.2.9
   Uracil + PRPP => PPi + H+ + UMP  (cytosol)
   Genes: gvg:HMPREF0421_20089

22. (S)-dihydroorotate:quinone oxidoreductase (rxn31423_c), EC 1.3.5.2
   Chinone + S-Dihydroorotate <=> Quinol + Orotate  (cytosol)
   Genes: gvh:HMPREF9231_1161

23. Cytidine-5'-Monophosphate Phosphoribohydrolase (rxn15049_c), EC 3.2.2.10
   H2O + CMP <=> Cytosine + alpha-D-Ribose 5-phosphate  (cytosol)
   Genes: fes:HER31_09175

24. P1,P4-Bis(5'-Uridyl)-Tetraphosphate Uridylohydrolase (rxn00714_c), EC 3.6.1.17
   UppppU + H2O => UTP + H+ + UMP  (cytosol)
   Genes: pas:Pars_2202

25. ATP:pseudouridine 5'-phosphotransferase (rxn02375_c), EC 2.7.1.83
   Pseudouridine + ATP <=> Pseudouridine 5'-phosphate + ADP + H+  (cytosol)
   Genes: gvg:HMPREF0421_21148

Genes: gvg:HMPREF0421_20194, gvg:HMPREF0421_20118, cmr:Cycma_1744, tsm:ASU32_13775, tvo:TVG1183005, gvh:HMPREF9231_1158, gvg:HMPREF0421_20624, cst:CLOST_0588, gvg:HMPREF0421_20269, ske:Sked_19860, gvg:HMPREF0421_20809, naa:Nps_03390, jpo:G7058_09485, gvg:HMPREF0421_20748, gvg:HMPREF0421_20759, gvg:HMPREF0421_20750, gvh:HMPREF9231_0807, haxi:HAALTHF_04080n, gvg:HMPREF0421_20758, fes:HER31_09175, gvg:HMPREF0421_20752, gva:HMPREF0424_0921, gvg:HMPREF0421_20547, gvg:HMPREF0421_20089, pas:Pars_2202, gvh:HMPREF9231_1161, gvg:HMPREF0421_20749, gvg:HMPREF0421_21148